Metabolic pathways - Curtobacterium flaccumfaciens pv. flaccumfaciens P990 (part 2 of 6)
KEGG pathway cqf01100
Organism: Curtobacterium flaccumfaciens pv. flaccumfaciens P990 (Prokaryotes > Bacteria > Actinomycetota > Curtobacterium)
Genes are placed on KEGG's reference pathway by orthology. The organism may not use every step.

Pyrimidine deoxyribonucleotide biosynthesis, UDP => dTTP (module M00938, complete in this genome):
(4) dUMP <=> dTMP. dUMP + 5,10-Methylenetetrahydrofolate <=> Dihydrofolate + dTMP (R02101, EC 2.1.1.45). Catalysed by thymidylate synthase: GBG65_12810.
(5) dTMP <=> dTDP. ATP + dTMP <=> ADP + dTDP (R02094, EC 2.7.4.9). Catalysed by dTMP kinase: GBG65_00835.
(6) dTDP <=> dTTP. ATP + dTDP <=> ADP + dTTP (R02093, EC 2.7.4.6). Catalysed by nucleoside-diphosphate kinase: ndk.

Ornithine-ammonia cycle (module M00978, complete in this genome):
(1) Ammonia <=> L-Glutamine. ATP + L-Glutamate + Ammonia <=> ADP + Orthophosphate + L-Glutamine (R00253, EC 6.3.1.2). Catalysed by glutamine synthetase: glnA (GBG65_16530), glnA (GBG65_16560).
(2) L-Glutamine <=> Carbamoyl phosphate. 2 ATP + L-Glutamine + HCO3- + H2O <=> 2 ADP + Orthophosphate + L-Glutamate + Carbamoyl phosphate (R00575, EC 6.3.5.5). Catalysed by carbamoyl-phosphate synthase large subunit: carB (GBG65_14850); carbamoyl-phosphate synthase small subunit: carA (GBG65_14845).
(3) Carbamoyl phosphate <=> L-Citrulline. Carbamoyl phosphate + L-Ornithine <=> Orthophosphate + L-Citrulline (R01398, EC 2.1.3.3). Catalysed by ornithine carbamoyltransferase: argF (GBG65_04125).
(4) L-Citrulline <=> N-(L-Arginino)succinate. ATP + L-Citrulline + L-Aspartate <=> AMP + Diphosphate + N-(L-Arginino)succinate (R01954, EC 6.3.4.5). Catalysed by argininosuccinate synthase: GBG65_04120, argG (GBG65_04400).
(5) N-(L-Arginino)succinate <=> L-Arginine. N-(L-Arginino)succinate <=> Fumarate + L-Arginine (R01086, EC 4.3.2.1). Catalysed by argininosuccinate lyase: argH (GBG65_04115).
(6) L-Arginine <=> CO2 + Ammonia. L-Arginine + 2 H2O <=> L-Ornithine + CO2 + 2 Ammonia (R13308, EC 3.5.3.27). Catalysed by arginine dihydrolase: GBG65_07550.

Ornithine biosynthesis, glutamate => ornithine (module M00028, complete in this genome):
(1) L-Glutamate <=> N-Acetyl-L-glutamate. Acetyl-CoA + L-Glutamate <=> CoA + N-Acetyl-L-glutamate (R00259, EC 2.3.1.1). Catalysed by amino-acid N-acetyltransferase: GBG65_07725; glutamate N-acetyltransferase / amino-acid N-acetyltransferase: argJ (GBG65_04140).
(2) N-Acetyl-L-glutamate <=> N-Acetyl-L-glutamate 5-phosphate. ATP + N-Acetyl-L-glutamate <=> ADP + N-Acetyl-L-glutamate 5-phosphate (R02649, EC 2.7.2.8). Catalysed by acetylglutamate kinase: argB (GBG65_04135).
(3) N-Acetyl-L-glutamate 5-phosphate <=> N-Acetyl-L-glutamate 5-semialdehyde. N-Acetyl-L-glutamate 5-semialdehyde + Orthophosphate + NADP+ <=> N-Acetyl-L-glutamate 5-phosphate + NADPH + H+ (R03443, EC 1.2.1.38). Catalysed by N-acetyl-gamma-glutamyl-phosphate reductase: GBG65_04145.
(4) N-Acetyl-L-glutamate 5-semialdehyde <=> N-Acetylornithine. N-Acetylornithine + 2-Oxoglutarate <=> N-Acetyl-L-glutamate 5-semialdehyde + L-Glutamate (R02283, EC 2.6.1.11). Catalysed by acetylornithine/N-succinyldiaminopimelate aminotransferase: GBG65_04130.
(5) N-Acetylornithine <=> L-Ornithine. N-Acetylornithine + L-Glutamate <=> L-Ornithine + N-Acetyl-L-glutamate (R02282, EC 2.3.1.35). Catalysed by glutamate N-acetyltransferase / amino-acid N-acetyltransferase: argJ.

Guanine ribonucleotide biosynthesis, IMP => GDP,GTP (module M00050, complete in this genome):
(1) IMP <=> Xanthosine 5'-phosphate. IMP + NAD+ + H2O <=> Xanthosine 5'-phosphate + NADH + H+ (R01130, EC 1.1.1.205). Catalysed by IMP dehydrogenase: GBG65_05185, guaB (GBG65_05215).
(2) Xanthosine 5'-phosphate <=> GMP. ATP + Xanthosine 5'-phosphate + Ammonia <=> AMP + Diphosphate + GMP (R01230, EC 6.3.5.2). Catalysed by GMP synthase (glutamine-hydrolysing): guaA (GBG65_05155). Alternatively: ATP + Xanthosine 5'-phosphate + L-Glutamine + H2O <=> AMP + Diphosphate + GMP + L-Glutamate (R01231, EC 6.3.5.2). Catalysed by GMP synthase (glutamine-hydrolysing): guaA.
(3) GMP <=> GDP. ATP + GMP <=> ADP + GDP (R00332, EC 2.7.4.8). Catalysed by guanylate kinase: gmk (GBG65_14860).
(4) GDP <=> GTP. ATP + GDP <=> ADP + GTP (R00330, EC 2.7.4.6). Catalysed by nucleoside-diphosphate kinase: ndk.

Pyrimidine ribonucleotide biosynthesis, UMP => UDP/UTP,CDP/CTP (module M00052, complete in this genome):
(1) UMP <=> UDP. ATP + UMP <=> ADP + UDP (R00158, EC 2.7.4.22). Catalysed by uridylate kinase: GBG65_14010.
(2) UDP <=> UTP. ATP + UDP <=> ADP + UTP (R00156, EC 2.7.4.6). Catalysed by nucleoside-diphosphate kinase: ndk.
(3) UTP <=> CTP. ATP + UTP + Ammonia <=> ADP + Orthophosphate + CTP (R00571, EC 6.3.4.2). Catalysed by CTP synthase: GBG65_04050. Alternatively: ATP + UTP + L-Glutamine + H2O <=> ADP + Orthophosphate + CTP + L-Glutamate (R00573, EC 6.3.4.2). Catalysed by CTP synthase: GBG65_04050.
(4) CTP <=> CDP. ATP + CDP <=> ADP + CTP (R00570, EC 2.7.4.6). Catalysed by nucleoside-diphosphate kinase: ndk.

NAD biosynthesis, aspartate => quinolinate => NAD (module M00115, complete in this genome):
(1) L-Aspartate <=> Iminoaspartate. L-Aspartate + Oxygen <=> Iminoaspartate + Hydrogen peroxide (R00481, EC 1.4.3.16). Catalysed by L-aspartate oxidase: GBG65_01620.
(2) Iminoaspartate <=> Quinolinate. Quinolinate + 2 H2O + Orthophosphate <=> Iminoaspartate + Glycerone phosphate (R04292, EC 2.5.1.72). Catalysed by quinolinate synthase: nadA (GBG65_01625).
(3) Quinolinate <=> Nicotinate D-ribonucleotide. Nicotinate D-ribonucleotide + Diphosphate + CO2 <=> Quinolinate + 5-Phospho-alpha-D-ribose 1-diphosphate (R03348, EC 2.4.2.19). Catalysed by nicotinate-nucleotide pyrophosphorylase (carboxylating): GBG65_01615.
(4) Nicotinate D-ribonucleotide <=> Deamino-NAD+. ATP + Nicotinate D-ribonucleotide <=> Diphosphate + Deamino-NAD+ (R03005, EC 2.7.7.18). Catalysed by nicotinate-nucleotide adenylyltransferase: GBG65_12555.
(5) Deamino-NAD+ <=> NAD+. ATP + Deamino-NAD+ + Ammonia <=> AMP + Diphosphate + NAD+ (R00189, EC 6.3.1.5). Catalysed by NAD+ synthase: nadE (GBG65_04375).

Coenzyme A biosynthesis, pantothenate => CoA (module M00120, complete in this genome):
(1) Pantothenate <=> D-4'-Phosphopantothenate. ATP + Pantothenate <=> ADP + D-4'-Phosphopantothenate (R03018, EC 2.7.1.33). Catalysed by type I pantothenate kinase: GBG65_05350.
(2) D-4'-Phosphopantothenate <=> (R)-4'-Phosphopantothenoyl-L-cysteine. CTP + D-4'-Phosphopantothenate + L-Cysteine <=> CMP + Diphosphate + (R)-4'-Phosphopantothenoyl-L-cysteine (R04231, EC 6.3.2.5). Catalysed by phosphopantothenoylcysteine decarboxylase / phosphopantothenate---cysteine ligase: GBG65_01710.
(3) (R)-4'-Phosphopantothenoyl-L-cysteine <=> Pantetheine 4'-phosphate. (R)-4'-Phosphopantothenoyl-L-cysteine <=> Pantetheine 4'-phosphate + CO2 (R03269, EC 4.1.1.36). Catalysed by phosphopantothenoylcysteine decarboxylase / phosphopantothenate---cysteine ligase: GBG65_01710.
(4) Pantetheine 4'-phosphate <=> Dephospho-CoA. ATP + Pantetheine 4'-phosphate <=> Diphosphate + Dephospho-CoA (R03035, EC 2.7.7.3). Catalysed by pantetheine-phosphate adenylyltransferase: coaD (GBG65_13830).
(5) Dephospho-CoA <=> CoA. ATP + Dephospho-CoA <=> ADP + CoA (R00130, EC 2.7.1.24). Catalysed by dephospho-CoA kinase: GBG65_15035.

Adenine ribonucleotide biosynthesis, IMP => ADP,ATP (module M00049, complete in this genome):
(1) IMP <=> N6-(1,2-Dicarboxyethyl)-AMP. GTP + IMP + L-Aspartate <=> GDP + Orthophosphate + N6-(1,2-Dicarboxyethyl)-AMP (R01135, EC 6.3.4.4). Catalysed by adenylosuccinate synthase: GBG65_09775.
(2) N6-(1,2-Dicarboxyethyl)-AMP <=> AMP. N6-(1,2-Dicarboxyethyl)-AMP <=> Fumarate + AMP (R01083, EC 4.3.2.2). Catalysed by adenylosuccinate lyase: purB.
(3) AMP <=> ADP. ATP + AMP <=> 2 ADP (R00127, EC 2.7.4.3). Catalysed by adenylate kinase: GBG65_05440.
(4) ADP <=> ATP. ATP + NDP <=> ADP + Nucleoside triphosphate (R00331, EC 2.7.4.6). Catalysed by nucleoside-diphosphate kinase: ndk.

Formaldehyde assimilation, ribulose monophosphate pathway (module M00345, complete in this genome):
(1) D-Ribulose 5-phosphate + Formaldehyde <=> D-arabino-Hex-3-ulose 6-phosphate (R05338, EC 4.1.2.43). Catalysed by 3-hexulose-6-phosphate synthase: GBG65_05940.
(2) D-arabino-Hex-3-ulose 6-phosphate <=> D-Fructose 6-phosphate (R05339, EC 5.3.1.27). Catalysed by 6-phospho-3-hexuloisomerase: hxlB (GBG65_05945).
(3) D-Fructose 6-phosphate <=> D-Fructose 1,6-bisphosphate. Reaction R00756 (GBG65_07445), as in step 3 of module M00001.
(4) D-Fructose 1,6-bisphosphate <=> D-Glyceraldehyde 3-phosphate. Reaction R01068 (GBG65_06125, fbaA), as in step 4 of module M00001.

UDP-Glc biosynthesis, Glc => UDP-Glc (module M00549, complete in this genome):
(1) alpha-D-Glucose <=> alpha-D-Glucose 6-phosphate. Reaction R01786 (GBG65_15590, GBG65_06110, GBG65_08125, GBG65_17685), as in step 1 of module M00001. Alternatively: Reaction R02189 (GBG65_16575), as in step 1 of module M00001.
(2) alpha-D-Glucose 6-phosphate <=> D-Glucose 1-phosphate. D-Glucose 1-phosphate <=> alpha-D-Glucose 6-phosphate (R00959, EC 5.4.2.2). Catalysed by phosphoglucomutase: GBG65_10470.
(3) D-Glucose 1-phosphate <=> UDP-glucose. UTP + D-Glucose 1-phosphate <=> Diphosphate + UDP-glucose (R00289, EC 2.7.7.9). Catalysed by UTP--glucose-1-phosphate uridylyltransferase: galU (GBG65_04245).

Glycine cleavage system (module M00621, complete in this genome):
(1) Glycine + Lipoylprotein <=> [Protein]-S8-aminomethyldihydrolipoyllysine + CO2 (R03425, EC 1.4.4.2). Catalysed by glycine cleavage system P protein (glycine dehydrogenase): gcvP (GBG65_11430).
(2) [Protein]-S8-aminomethyldihydrolipoyllysine + Tetrahydrofolate <=> Dihydrolipoylprotein + 5,10-Methylenetetrahydrofolate + Ammonia (R04125, EC 2.1.2.10). Catalysed by glycine cleavage system T protein (aminomethyltransferase): gcvT (GBG65_11420).
(3) Dihydrolipoylprotein <=> Lipoylprotein. Dihydrolipoylprotein + NAD+ <=> Lipoylprotein + NADH + H+ (R03815, EC 1.8.1.4). Catalysed by dihydrolipoyl dehydrogenase: lpdA.
(4) From the substrate of step 2: Glycine + Tetrahydrofolate <=> Ammonia + 5,10-Methylenetetrahydrofolate. Glycine + Tetrahydrofolate + NAD+ <=> 5,10-Methylenetetrahydrofolate + Ammonia + CO2 + NADH + H+ (R01221, EC 1.4.1.27). Catalysed by glycine cleavage system P protein (glycine dehydrogenase): gcvP; dihydrolipoyl dehydrogenase: lpdA; glycine cleavage system T protein (aminomethyltransferase): gcvT; glycine cleavage system H protein: gcvH (GBG65_11425).

Galactose degradation, Leloir pathway, galactose => alpha-D-glucose-1P (module M00632, complete in this genome):
(1) D-Galactose <=> alpha-D-Galactose (R10619, EC 5.1.3.3). Catalysed by aldose 1-epimerase: GBG65_04760, GBG65_12580.
(2) alpha-D-Galactose <=> alpha-D-Galactose 1-phosphate. ATP + alpha-D-Galactose <=> ADP + alpha-D-Galactose 1-phosphate (R01092, EC 2.7.1.6). Catalysed by galactokinase: galK (GBG65_04775).
(3) alpha-D-Galactose 1-phosphate + UDP-glucose <=> UDP-alpha-D-galactose + D-Glucose 1-phosphate. UDP-glucose + alpha-D-Galactose 1-phosphate <=> D-Glucose 1-phosphate + UDP-alpha-D-galactose (R00955, EC 2.7.7.12). Catalysed by UDPglucose--hexose-1-phosphate uridylyltransferase: galT (GBG65_04770).
(4) UDP-alpha-D-galactose <=> UDP-glucose. UDP-glucose <=> UDP-alpha-D-galactose (R00291, EC 5.1.3.2). Catalysed by UDP-glucose 4-epimerase: galE (GBG65_00295), GBG65_08495.

Leucine biosynthesis, 2-oxoisovalerate => 2-oxoisocaproate (module M00432, complete in this genome):
(1) 3-Methyl-2-oxobutanoic acid + Acetyl-CoA <=> alpha-Isopropylmalate. alpha-Isopropylmalate + CoA <=> Acetyl-CoA + 3-Methyl-2-oxobutanoic acid + H2O (R01213, EC 2.3.3.13). Catalysed by 2-isopropylmalate synthase: leuA (GBG65_17310).
(2) alpha-Isopropylmalate => (2R,3S)-3-Isopropylmalate. alpha-Isopropylmalate <=> 2-Isopropylmaleate + H2O (R03968, EC 4.2.1.33). Catalysed by 3-isopropylmalate/(R)-2-methylmalate dehydratase large subunit: leuC (GBG65_13780); 3-isopropylmalate/(R)-2-methylmalate dehydratase small subunit: leuD (GBG65_13785). Then: (2R,3S)-3-Isopropylmalate <=> 2-Isopropylmaleate + H2O (R04001, EC 4.2.1.33). Catalysed by 3-isopropylmalate/(R)-2-methylmalate dehydratase large subunit: leuC; 3-isopropylmalate/(R)-2-methylmalate dehydratase small subunit: leuD.
(3) (2R,3S)-3-Isopropylmalate <=> 4-Methyl-2-oxopentanoate. (2R,3S)-3-Isopropylmalate + NAD+ <=> (2S)-2-Isopropyl-3-oxosuccinate + NADH + H+ (R04426, EC 1.1.1.85). Catalysed by 3-isopropylmalate dehydrogenase: GBG65_00030. Then: 4-Methyl-2-oxopentanoate + CO2 <=> (2S)-2-Isopropyl-3-oxosuccinate (R01652). Non-enzymatic.

dTDP-L-Rha biosynthesis, Glc-1P => dTDP-L-Rha (module M00793, complete in this genome):
(1) D-Glucose 1-phosphate <=> dTDP-glucose. dTTP + D-Glucose 1-phosphate <=> Diphosphate + dTDP-glucose (R02328, EC 2.7.7.24). Catalysed by glucose-1-phosphate thymidylyltransferase: rfbA (GBG65_00400).
(2) dTDP-glucose <=> dTDP-4-oxo-6-deoxy-D-glucose. dTDP-glucose <=> dTDP-4-oxo-6-deoxy-D-glucose + H2O (R06513, EC 4.2.1.46). Catalysed by dTDP-glucose 4,6-dehydratase: rfbB (GBG65_00425).
(3) dTDP-4-oxo-6-deoxy-D-glucose <=> dTDP-4-dehydro-beta-L-rhamnose (R06514, EC 5.1.3.13). Catalysed by dTDP-4-dehydrorhamnose 3,5-epimerase: GBG65_00405.
(4) dTDP-4-dehydro-beta-L-rhamnose <=> dTDP-L-rhamnose. dTDP-L-rhamnose + NADP+ <=> dTDP-4-dehydro-beta-L-rhamnose + NADPH + H+ (R02777, EC 1.1.1.133). Catalysed by dTDP-4-dehydrorhamnose reductase: rfbD (GBG65_00430).

Serine biosynthesis, glycerate-3P => serine (module M00020, complete in this genome):
(1) 3-Phospho-D-glycerate <=> 3-Phosphonooxypyruvate. 3-Phospho-D-glycerate + NAD+ <=> 3-Phosphonooxypyruvate + NADH + H+ (R01513, EC 1.1.1.95). Catalysed by D-3-phosphoglycerate dehydrogenase / 2-oxoglutarate reductase: GBG65_00035.
(2) 3-Phosphonooxypyruvate <=> O-Phospho-L-serine. O-Phospho-L-serine + 2-Oxoglutarate <=> 3-Phosphonooxypyruvate + L-Glutamate (R04173, EC 2.6.1.52). Catalysed by phosphoserine aminotransferase: GBG65_04445.
(3) O-Phospho-L-serine <=> L-Serine. O-Phospho-L-serine + H2O <=> L-Serine + Orthophosphate (R00582, EC 3.1.3.3). Catalysed by phosphoserine phosphatase: GBG65_13440, serB (GBG65_15230).

C10-C20 isoprenoid biosynthesis, bacteria (module M00364, complete in this genome):
(1) Dimethylallyl diphosphate + Isopentenyl diphosphate <=> Geranyl diphosphate. Dimethylallyl diphosphate + Isopentenyl diphosphate <=> Diphosphate + Geranyl diphosphate (R01658, EC 2.5.1.1). Catalysed by geranylgeranyl diphosphate synthase, type I: GBG65_17650; geranylgeranyl diphosphate synthase, type II: GBG65_09160.
(2) Geranyl diphosphate + Isopentenyl diphosphate <=> trans,trans-Farnesyl diphosphate. Geranyl diphosphate + Isopentenyl diphosphate <=> Diphosphate + trans,trans-Farnesyl diphosphate (R02003, EC 2.5.1.10). Catalysed by geranylgeranyl diphosphate synthase, type I: GBG65_17650; geranylgeranyl diphosphate synthase, type II: GBG65_09160.
(3) trans,trans-Farnesyl diphosphate + Isopentenyl diphosphate <=> Geranylgeranyl diphosphate. trans,trans-Farnesyl diphosphate + Isopentenyl diphosphate <=> Diphosphate + Geranylgeranyl diphosphate (R02061, EC 2.5.1.29). Catalysed by geranylgeranyl diphosphate synthase, type I: GBG65_17650; geranylgeranyl diphosphate synthase, type II: GBG65_09160.

Proline biosynthesis, glutamate => proline (module M00015, complete in this genome):
(1) L-Glutamate <=> L-Glutamyl 5-phosphate. ATP + L-Glutamate <=> ADP + L-Glutamyl 5-phosphate (R00239, EC 2.7.2.11). Catalysed by glutamate 5-kinase: proB (GBG65_12540).
(2) L-Glutamyl 5-phosphate <=> L-Glutamate 5-semialdehyde. L-Glutamate 5-semialdehyde + Orthophosphate + NADP+ <=> L-Glutamyl 5-phosphate + NADPH + H+ (R03313, EC 1.2.1.41). Catalysed by glutamate-5-semialdehyde dehydrogenase: GBG65_12545.
(3) L-Glutamate 5-semialdehyde <=> (S)-1-Pyrroline-5-carboxylate. L-Glutamate 5-semialdehyde <=> (S)-1-Pyrroline-5-carboxylate + H2O (R03314). Non-enzymatic.
(4) (S)-1-Pyrroline-5-carboxylate <=> L-Proline. L-Proline + NADP+ <=> (S)-1-Pyrroline-5-carboxylate + NADPH + H+ (R01251, EC 1.5.1.2). Catalysed by pyrroline-5-carboxylate reductase: proC (GBG65_01400).

GDP-Man biosynthesis, Fru-6P => GDP-Man (module M01000, complete in this genome):
(1) D-Fructose 6-phosphate <=> D-Mannose 6-phosphate. D-Mannose 6-phosphate <=> D-Fructose 6-phosphate (R00772, EC 5.3.1.8). Catalysed by mannose-6-phosphate isomerase: manA (GBG65_00300).
(2) D-Mannose 6-phosphate <=> D-Mannose 1-phosphate (R01818, EC 5.4.2.8). Catalysed by phosphomannomutase: GBG65_00595.
(3) D-Mannose 1-phosphate <=> GDP-mannose. GTP + D-Mannose 1-phosphate <=> Diphosphate + GDP-mannose (R00885, EC 2.7.7.13). Catalysed by mannose-1-phosphate guanylyltransferase: GBG65_00660.

Cysteine biosynthesis, serine => cysteine (module M00021, complete in this genome):
(1) L-Serine <=> O-Acetyl-L-serine. L-Serine + Acetyl-CoA <=> O-Acetyl-L-serine + CoA (R00586, EC 2.3.1.30). Catalysed by serine O-acetyltransferase: GBG65_01825, GBG65_09905.
(2) O-Acetyl-L-serine + Hydrogen sulfide <=> L-Cysteine. O-Acetyl-L-serine + Hydrogen sulfide <=> L-Cysteine + Acetate (R00897, EC 2.5.1.47). Catalysed by cysteine synthase: cysK (GBG65_01830).

Phosphate acetyltransferase-acetate kinase pathway, acetyl-CoA => acetate (module M00579, complete in this genome):
(1) Acetyl-CoA <=> Acetyl phosphate. Acetyl-CoA + Orthophosphate <=> CoA + Acetyl phosphate (R00230, EC 2.3.1.8). Catalysed by phosphate acetyltransferase: pta (GBG65_01005).
(2) Acetyl phosphate <=> Acetate. ATP + Acetate <=> ADP + Acetyl phosphate (R00315, EC 2.7.2.1). Catalysed by acetate kinase: GBG65_01000.

Lipoic acid biosynthesis, plants and bacteria, octanoyl-ACP => dihydrolipoyl-E2/H (module M00881, complete in this genome):
(1) Octanoyl-[acp] <=> [Lipoyl-carrier protein E2]-N6-octanoyl-L-lysine. Reaction R12427. No gene is listed for this step.
(2) [Lipoyl-carrier protein E2]-N6-octanoyl-L-lysine <=> Enzyme N6-(dihydrolipoyl)lysine. [Lipoyl-carrier protein E2]-N6-octanoyl-L-lysine + [Fe-S] cluster scaffold protein carrying a [4Fe-4S]2+ cluster + 2 S-Adenosyl-L-methionine + 2 Reduced [2Fe-2S] ferredoxin + 8 H+ <=> Enzyme N6-(dihydrolipoyl)lysine + [Fe-S] cluster scaffold protein + 2 Hydrogen sulfide + 4 Fe2+ + 2 L-Methionine + 2 5'-Deoxyadenosine + 2 Oxidized [2Fe-2S] ferredoxin (R12423, EC 2.8.1.8). Catalysed by lipoyl synthase: lipA (GBG65_13870).
(3) From the substrate of step 1: Octanoyl-[acp] <=> [Glycine cleavage system H]-N6-octanoyl-L-lysine. Reaction R12428. No gene is listed for this step.
(4) [Glycine cleavage system H]-N6-octanoyl-L-lysine <=> Dihydrolipoylprotein. [Glycine cleavage system H]-N6-octanoyl-L-lysine + [Fe-S] cluster scaffold protein carrying a [4Fe-4S]2+ cluster + 2 S-Adenosyl-L-methionine + 2 Reduced [2Fe-2S] ferredoxin + 8 H+ <=> Dihydrolipoylprotein + [Fe-S] cluster scaffold protein + 2 Hydrogen sulfide + 4 Fe2+ + 2 L-Methionine + 2 5'-Deoxyadenosine + 2 Oxidized [2Fe-2S] ferredoxin (R12424, EC 2.8.1.8). Catalysed by lipoyl synthase: lipA.

Proline degradation, proline => glutamate (module M00970, complete in this genome):
(1) L-Proline <=> (S)-1-Pyrroline-5-carboxylate. L-Proline + Quinone <=> (S)-1-Pyrroline-5-carboxylate + Hydroquinone (R01253, EC 1.5.5.2). Catalysed by RHH-type transcriptional regulator, proline utilization regulon repressor / proline dehydrogenase / delta 1-pyrroline-5-carboxylate dehydrogenase: GBG65_07500, GBG65_17900.
(2) (S)-1-Pyrroline-5-carboxylate <=> L-Glutamate 5-semialdehyde. L-Glutamate 5-semialdehyde <=> (S)-1-Pyrroline-5-carboxylate + H2O (R03314). Non-enzymatic.
(3) L-Glutamate 5-semialdehyde <=> L-Glutamate. L-Glutamate 5-semialdehyde + NADP+ + H2O <=> L-Glutamate + NADPH + H+ (R13148, EC 1.2.1.88). Catalysed by RHH-type transcriptional regulator, proline utilization regulon repressor / proline dehydrogenase / delta 1-pyrroline-5-carboxylate dehydrogenase: GBG65_07500, GBG65_17900.

GDP-L-Fuc biosynthesis, GDP-Man => GDP-L-Fuc (module M01016, complete in this genome):
(1) GDP-mannose <=> GDP-4-dehydro-6-deoxy-D-mannose. GDP-mannose <=> GDP-4-dehydro-6-deoxy-D-mannose + H2O (R00888, EC 4.2.1.47). Catalysed by GDPmannose 4,6-dehydratase: gmd (GBG65_09915).
(2) GDP-4-dehydro-6-deoxy-D-mannose <=> GDP-L-fucose. GDP-L-fucose + NADP+ <=> GDP-4-dehydro-6-deoxy-D-mannose + NADPH + H+ (R05692, EC 1.1.1.271). Catalysed by GDP-L-fucose synthase: GBG65_09920.

beta-Oxidation (module M00087, partly present):
(1) Palmitoyl-CoA <=> trans-Hexadec-2-enoyl-CoA. Palmitoyl-CoA + FAD <=> trans-Hexadec-2-enoyl-CoA + FADH2 (R01279, EC 1.3.3.6, 1.3.8.7). Catalysed by acyl-CoA oxidase: GBG65_16040; acyl-CoA dehydrogenase: GBG65_17110.
(2) trans-Hexadec-2-enoyl-CoA <=> (S)-3-Hydroxyhexadecanoyl-CoA. Reaction R04738. No gene is listed for this step.
(3) (S)-3-Hydroxyhexadecanoyl-CoA <=> 3-Oxopalmitoyl-CoA. Reaction R04737. No gene is listed for this step.
(4) 3-Oxopalmitoyl-CoA <=> Tetradecanoyl-CoA + Acetyl-CoA. Tetradecanoyl-CoA + Acetyl-CoA <=> CoA + 3-Oxopalmitoyl-CoA (R03991, EC 2.3.1.16). Catalysed by acetyl-CoA acyltransferase: GBG65_16400.
(5) Tetradecanoyl-CoA <=> trans-Tetradec-2-enoyl-CoA. Tetradecanoyl-CoA + FAD <=> trans-Tetradec-2-enoyl-CoA + FADH2 (R03990, EC 1.3.3.6, 1.3.8.7). Catalysed by acyl-CoA oxidase: GBG65_16040; acyl-CoA dehydrogenase: GBG65_17110.
(6) trans-Tetradec-2-enoyl-CoA <=> (S)-3-Hydroxytetradecanoyl-CoA. Reaction R04740. No gene is listed for this step.
(7) (S)-3-Hydroxytetradecanoyl-CoA <=> 3-Oxotetradecanoyl-CoA. Reaction R04739. No gene is listed for this step.
(8) 3-Oxotetradecanoyl-CoA <=> Lauroyl-CoA + Acetyl-CoA. Lauroyl-CoA + Acetyl-CoA <=> CoA + 3-Oxotetradecanoyl-CoA (R03858, EC 2.3.1.16). Catalysed by acetyl-CoA acyltransferase: GBG65_16400.
(9) Lauroyl-CoA <=> 2-trans-Dodecenoyl-CoA. Lauroyl-CoA + FAD <=> 2-trans-Dodecenoyl-CoA + FADH2 (R03857, EC 1.3.3.6, 1.3.8.7). Catalysed by acyl-CoA oxidase: GBG65_16040; acyl-CoA dehydrogenase: GBG65_17110.
(10) 2-trans-Dodecenoyl-CoA <=> (S)-3-Hydroxydodecanoyl-CoA. Reaction R04170. No gene is listed for this step.
(11) (S)-3-Hydroxydodecanoyl-CoA <=> 3-Oxododecanoyl-CoA. Reaction R04741. No gene is listed for this step.
(12) 3-Oxododecanoyl-CoA <=> Decanoyl-CoA + Acetyl-CoA. Decanoyl-CoA + Acetyl-CoA <=> CoA + 3-Oxododecanoyl-CoA (R04742, EC 2.3.1.16). Catalysed by acetyl-CoA acyltransferase: GBG65_16400.
(13) Decanoyl-CoA <=> trans-Dec-2-enoyl-CoA. Decanoyl-CoA + FAD <=> trans-Dec-2-enoyl-CoA + FADH2 (R04754, EC 1.3.3.6, 1.3.8.7). Catalysed by acyl-CoA oxidase: GBG65_16040; acyl-CoA dehydrogenase: GBG65_17110.
(14) trans-Dec-2-enoyl-CoA <=> (S)-Hydroxydecanoyl-CoA. Reaction R04744. No gene is listed for this step.
(15) (S)-Hydroxydecanoyl-CoA <=> 3-Oxodecanoyl-CoA. Reaction R04743. No gene is listed for this step.
(16) 3-Oxodecanoyl-CoA <=> Octanoyl-CoA + Acetyl-CoA. Octanoyl-CoA + Acetyl-CoA <=> CoA + 3-Oxodecanoyl-CoA (R03778, EC 2.3.1.16). Catalysed by acetyl-CoA acyltransferase: GBG65_16400.
(17) Octanoyl-CoA <=> trans-Oct-2-enoyl-CoA. Octanoyl-CoA + FAD <=> trans-Oct-2-enoyl-CoA + FADH2 (R03777, EC 1.3.3.6, 1.3.8.7). Catalysed by acyl-CoA oxidase: GBG65_16040; acyl-CoA dehydrogenase: GBG65_17110.
(18) trans-Oct-2-enoyl-CoA <=> (S)-3-Hydroxyoctanoyl-CoA. Reaction R04746. No gene is listed for this step.
(19) (S)-3-Hydroxyoctanoyl-CoA <=> 3-Oxooctanoyl-CoA. Reaction R04745. No gene is listed for this step.
(20) 3-Oxooctanoyl-CoA <=> Hexanoyl-CoA + Acetyl-CoA. Hexanoyl-CoA + Acetyl-CoA <=> CoA + 3-Oxooctanoyl-CoA (R04747, EC 2.3.1.16). Catalysed by acetyl-CoA acyltransferase: GBG65_16400.
(21) Hexanoyl-CoA <=> trans-Hex-2-enoyl-CoA. Hexanoyl-CoA + FAD <=> trans-Hex-2-enoyl-CoA + FADH2 (R04751, EC 1.3.3.6, 1.3.8.7). Catalysed by acyl-CoA oxidase: GBG65_16040; acyl-CoA dehydrogenase: GBG65_17110.
(22) trans-Hex-2-enoyl-CoA <=> (S)-Hydroxyhexanoyl-CoA. Reaction R04749. No gene is listed for this step.
(23) (S)-Hydroxyhexanoyl-CoA <=> 3-Oxohexanoyl-CoA. Reaction R04748. No gene is listed for this step.
(24) 3-Oxohexanoyl-CoA <=> Butanoyl-CoA + Acetyl-CoA. Acetyl-CoA + Butanoyl-CoA <=> CoA + 3-Oxohexanoyl-CoA (R01177, EC 2.3.1.16). Catalysed by acetyl-CoA acyltransferase: GBG65_16400.
(25) Butanoyl-CoA <=> Crotonoyl-CoA. Butanoyl-CoA + FAD <=> FADH2 + Crotonoyl-CoA (R01175, EC 1.3.3.6, 1.3.8.7). Catalysed by acyl-CoA oxidase: GBG65_16040; acyl-CoA dehydrogenase: GBG65_17110.
(26) Crotonoyl-CoA <=> (S)-3-Hydroxybutanoyl-CoA. Reaction R03026. No gene is listed for this step.
(27) (S)-3-Hydroxybutanoyl-CoA <=> Acetoacetyl-CoA. Reaction R01975. No gene is listed for this step.
(28) Acetoacetyl-CoA <=> Acetyl-CoA. 2 Acetyl-CoA <=> CoA + Acetoacetyl-CoA (R00238, EC 2.3.1.16). Catalysed by acetyl-CoA acyltransferase: GBG65_16400.

Tetrahydrofolate biosynthesis, GTP => THF (module M00126, partly present):
(1) GTP <=> Formamidopyrimidine nucleoside triphosphate. GTP + H2O <=> Formamidopyrimidine nucleoside triphosphate (R00428, EC 3.5.4.16). Catalysed by GTP cyclohydrolase IA: GBG65_05875.
(2) Formamidopyrimidine nucleoside triphosphate <=> 2,5-Diaminopyrimidine nucleoside triphosphate. Formamidopyrimidine nucleoside triphosphate + H2O <=> 2,5-Diaminopyrimidine nucleoside triphosphate + Formate (R05046, EC 3.5.4.16). Catalysed by GTP cyclohydrolase IA: GBG65_05875.
(3) 2,5-Diaminopyrimidine nucleoside triphosphate <=> 2,5-Diamino-6-(5'-triphosphoryl-3',4'-trihydroxy-2'-oxopentyl)-amino-4-oxopyrimidine (R05048, EC 3.5.4.16). Catalysed by GTP cyclohydrolase IA: GBG65_05875.
(4) 2,5-Diamino-6-(5'-triphosphoryl-3',4'-trihydroxy-2'-oxopentyl)-amino-4-oxopyrimidine <=> 7,8-Dihydroneopterin 3'-triphosphate. 7,8-Dihydroneopterin 3'-triphosphate + H2O <=> 2,5-Diamino-6-(5'-triphosphoryl-3',4'-trihydroxy-2'-oxopentyl)-amino-4-oxopyrimidine (R04639, EC 3.5.4.16). Catalysed by GTP cyclohydrolase IA: GBG65_05875.
(5) 7,8-Dihydroneopterin 3'-triphosphate <=> Dihydroneopterin phosphate. Reaction R04638. No gene is listed for this step.
(6) Dihydroneopterin phosphate <=> 7,8-Dihydroneopterin. Reaction R04621. No gene is listed for this step.
(7) 7,8-Dihydroneopterin <=> 6-(Hydroxymethyl)-7,8-dihydropterin. 7,8-Dihydroneopterin <=> Glycolaldehyde + 6-(Hydroxymethyl)-7,8-dihydropterin (R03504, EC 4.1.2.25). Catalysed by 7,8-dihydroneopterin aldolase/epimerase/oxygenase: folB (GBG65_07630).
(8) 6-(Hydroxymethyl)-7,8-dihydropterin <=> 6-Hydroxymethyl-7,8-dihydropterin diphosphate. ATP + 6-(Hydroxymethyl)-7,8-dihydropterin <=> AMP + 6-Hydroxymethyl-7,8-dihydropterin diphosphate (R03503, EC 2.7.6.3). Catalysed by 2-amino-4-hydroxy-6-hydroxymethyldihydropteridine diphosphokinase: folK (GBG65_07635).
(9) From the product of step 7: 6-(Hydroxymethyl)-7,8-dihydropterin <=> Dihydropteroate. 6-(Hydroxymethyl)-7,8-dihydropterin + 4-Aminobenzoate <=> Dihydropteroate + H2O (R03066, EC 2.5.1.15). Catalysed by dihydropteroate synthase: folP (GBG65_07625).
(10) From the product of step 8: 6-Hydroxymethyl-7,8-dihydropterin diphosphate <=> Dihydropteroate. 6-Hydroxymethyl-7,8-dihydropterin diphosphate + 4-Aminobenzoate <=> Diphosphate + Dihydropteroate (R03067, EC 2.5.1.15). Catalysed by dihydropteroate synthase: folP.
(11) Dihydropteroate <=> Dihydrofolate. ATP + Dihydropteroate + L-Glutamate <=> ADP + Orthophosphate + Dihydrofolate (R02237, EC 6.3.2.12, 6.3.2.17). Catalysed by dihydrofolate synthase / folylpolyglutamate synthase: GBG65_12480.
(12) Dihydrofolate <=> Tetrahydrofolate. Tetrahydrofolate + NAD+ <=> Dihydrofolate + NADH + H+ (R00936, EC 1.5.1.3). Catalysed by dihydrofolate reductase: GBG65_12815. Alternatively: Tetrahydrofolate + NADP+ <=> Dihydrofolate + NADPH + H+ (R00939, EC 1.5.1.3). Catalysed by dihydrofolate reductase: GBG65_12815.

Heme biosynthesis, plants and bacteria, glutamate => heme (module M00121, partly present):
(1) L-Glutamate <=> L-Glutamyl-tRNA(Glu). tRNA(Glu) + L-Glutamate + ATP <=> L-Glutamyl-tRNA(Glu) + Diphosphate + AMP (R05578, EC 6.1.1.17). Catalysed by glutamyl-tRNA synthetase: GBG65_13625.
(2) L-Glutamyl-tRNA(Glu) <=> (S)-4-Amino-5-oxopentanoate. L-Glutamyl-tRNA(Glu) + NADPH + H+ <=> (S)-4-Amino-5-oxopentanoate + tRNA(Glu) + NADP+ (R04109, EC 1.2.1.70). Catalysed by glutamyl-tRNA reductase: GBG65_07365.
(3) (S)-4-Amino-5-oxopentanoate <=> 5-Aminolevulinate. 5-Aminolevulinate <=> (S)-4-Amino-5-oxopentanoate (R02272, EC 5.4.3.8). Catalysed by glutamate-1-semialdehyde 2,1-aminomutase: hemL (GBG65_07420).
(4) 5-Aminolevulinate <=> Porphobilinogen. 2 5-Aminolevulinate <=> Porphobilinogen + 2 H2O (R00036, EC 4.2.1.24). Catalysed by porphobilinogen synthase: hemB (GBG65_07415).
(5) Porphobilinogen <=> Hydroxymethylbilane. 4 Porphobilinogen + H2O <=> Hydroxymethylbilane + 4 Ammonia (R00084, EC 2.5.1.61). Catalysed by hydroxymethylbilane synthase: hemC (GBG65_07405).
(6) Hydroxymethylbilane <=> Uroporphyrinogen III. Reaction R03165. No gene is listed for this step.
(7) Uroporphyrinogen III <=> Coproporphyrinogen III. Uroporphyrinogen III <=> Coproporphyrinogen III + 4 CO2 (R03197, EC 4.1.1.37). Catalysed by uroporphyrinogen decarboxylase: hemE (GBG65_07370).
(8) Coproporphyrinogen III <=> Protoporphyrinogen IX. Reaction R03220 or R06895. No gene is listed for this step.
(9) Protoporphyrinogen IX <=> Protoporphyrin. Protoporphyrinogen IX + 3 Oxygen <=> Protoporphyrin + 3 Hydrogen peroxide (R03222, EC 1.3.3.4). Catalysed by protoporphyrinogen/coproporphyrinogen III oxidase: GBG65_07375.
(10) Protoporphyrin <=> Heme. Protoporphyrin + Fe2+ <=> Heme + 2 H+ (R00310, EC 4.98.1.1). Catalysed by protoporphyrin/coproporphyrin ferrochelatase: GBG65_07400.

Reductive citrate cycle (Arnon-Buchanan cycle) (module M00173, partly present):
(1) Acetyl-CoA <=> Pyruvate. Reaction R01196 or R10866. No gene is listed for this step.
(2) Pyruvate <=> Phosphoenolpyruvate. Reaction R00199 or R00206. No gene is listed for this step.
(3) Phosphoenolpyruvate <=> Oxaloacetate. Orthophosphate + Oxaloacetate <=> H2O + Phosphoenolpyruvate + CO2 (R00345, EC 4.1.1.31). Catalysed by phosphoenolpyruvate carboxylase: GBG65_16635.
Alternative to steps 2-3: Pyruvate <=> Oxaloacetate. ATP + Pyruvate + HCO3- <=> ADP + Orthophosphate + Oxaloacetate (R00344, EC 6.4.1.1). Catalysed by pyruvate carboxylase: GBG65_17700.
(4) Oxaloacetate <=> (S)-Malate. Reaction R00342. No gene is listed for this step.
(5) (S)-Malate <=> Fumarate. Reaction R01082 (GBG65_11140), as in step 9 of module M00009.
(6) Fumarate <=> Succinate. Reaction R02164 (GBG65_00680, GBG65_00685, sdhC, sdhD), as in step 8 of module M00009.
(7) Succinate <=> Succinyl-CoA. Reaction R00405 (sucD, sucC), as in step 7 of module M00009.
(8) Succinyl-CoA <=> 2-Oxoglutarate. Reaction R01197. No gene is listed for this step.
(9) 2-Oxoglutarate <=> Isocitrate. Reaction R00267 (GBG65_06255), as in step 3 of module M00009.
(10) Isocitrate <=> cis-Aconitate. Reaction R01900 (acnA), as in step 2 of module M00009.
(11) cis-Aconitate <=> Citrate. Reaction R01325 (acnA), as in step 2 of module M00009.
(12) Citrate <=> (3S)-Citryl-CoA. Reaction R01322. No gene is listed for this step.
(13) (3S)-Citryl-CoA <=> Oxaloacetate + Acetyl-CoA. Reaction R00354. No gene is listed for this step.

C5 isoprenoid biosynthesis, mevalonate pathway (module M00095, partly present):
(1) Acetyl-CoA <=> Acetoacetyl-CoA. Reaction R00238 (GBG65_16400), as in step 28 of module M00087.
(2) Acetoacetyl-CoA + Acetyl-CoA <=> (S)-3-Hydroxy-3-methylglutaryl-CoA. (S)-3-Hydroxy-3-methylglutaryl-CoA + CoA <=> Acetyl-CoA + H2O + Acetoacetyl-CoA (R01978, EC 2.3.3.10). Catalysed by hydroxymethylglutaryl-CoA synthase: GBG65_03320.
(3) (S)-3-Hydroxy-3-methylglutaryl-CoA <=> (R)-Mevalonate. (R)-Mevalonate + CoA + 2 NADP+ <=> (S)-3-Hydroxy-3-methylglutaryl-CoA + 2 NADPH + 2 H+ (R02082, EC 1.1.1.34). Catalysed by hydroxymethylglutaryl-CoA reductase (NADPH): GBG65_03325.
(4) (R)-Mevalonate <=> (R)-5-Phosphomevalonate. ATP + (R)-Mevalonate <=> ADP + (R)-5-Phosphomevalonate (R02245, EC 2.7.1.36). Catalysed by mevalonate kinase: mvk (GBG65_03340).
(5) (R)-5-Phosphomevalonate <=> (R)-5-Diphosphomevalonate. ATP + (R)-5-Phosphomevalonate <=> ADP + (R)-5-Diphosphomevalonate (R03245, EC 2.7.4.2). Catalysed by phosphomevalonate kinase: GBG65_03330.
(6) (R)-5-Diphosphomevalonate <=> Isopentenyl diphosphate. ATP + (R)-5-Diphosphomevalonate <=> ADP + Orthophosphate + Isopentenyl diphosphate + CO2 (R01121, EC 4.1.1.33). Catalysed by diphosphomevalonate decarboxylase: mvaD (GBG65_03335).
(7) Isopentenyl diphosphate <=> Dimethylallyl diphosphate. Reaction R01123 (idi), as in step 8 of module M00096.

Heme biosynthesis, bacteria, glutamyl-tRNA => coproporphyrin III => heme (module M00926, partly present):
(1) L-Glutamyl-tRNA(Glu) <=> (S)-4-Amino-5-oxopentanoate. Reaction R04109 (GBG65_07365), as in step 2 of module M00121.
(2) (S)-4-Amino-5-oxopentanoate <=> 5-Aminolevulinate. Reaction R02272 (hemL), as in step 3 of module M00121.
(3) 5-Aminolevulinate <=> Porphobilinogen. Reaction R00036 (hemB), as in step 4 of module M00121.
